# Nucleotide metabolism - Lactococcus lactis subsp. cremoris UC509.9
KEGG pathway lli01232
Organism: Lactococcus lactis subsp. cremoris UC509.9 (Prokaryotes > Bacteria > Bacilli > Lactococcus)
Genes are placed on KEGG's reference pathway by orthology. The organism may not use every step.
Class: Pathway map

[Guanine ribonucleotide biosynthesis, IMP => GDP,GTP (module M00050, partly present)]
(1) IMP => Xanthosine 5'-phosphate. IMP + NAD+ + H2O <=> Xanthosine 5'-phosphate + NADH + H+ (R01130, EC 1.1.1.205). Catalysed by IMP dehydrogenase: guaB (uc509_0222).
(2) Xanthosine 5'-phosphate => GMP. ATP + Xanthosine 5'-phosphate + Ammonia <=> AMP + Diphosphate + GMP (R01230, EC 6.3.5.2). Catalysed by GMP synthase (glutamine-hydrolysing): guaA (uc509_1451). Alternatively: ATP + Xanthosine 5'-phosphate + L-Glutamine + H2O <=> AMP + Diphosphate + GMP + L-Glutamate (R01231, EC 6.3.5.2). Catalysed by GMP synthase (glutamine-hydrolysing): guaA.
(3) GMP <=> GDP. ATP + GMP <=> ADP + GDP (R00332, EC 2.7.4.8). Catalysed by guanylate kinase: gmk (uc509_1873).
(4) GDP <=> GTP. Reaction R00330. No gene is listed for this step.

[Deoxyribonucleotide biosynthesis, ADP/GDP/CDP/UDP => dATP/dGTP/dCTP/dUTP (module M00053, partly present)]
(1) ADP => dADP. dADP + Thioredoxin disulfide + H2O <=> Thioredoxin + ADP (R02017, EC 1.17.4.1). Catalysed by ribonucleoside-diphosphate reductase alpha chain: nrdE (uc509_1028); ribonucleoside-diphosphate reductase beta chain: nrdF (uc509_1027).
(2) dADP <=> dATP. Reaction R01137. No gene is listed for this step.
(3) New starting compound: GDP => dGDP. dGDP + Thioredoxin disulfide + H2O <=> GDP + Thioredoxin (R02019, EC 1.17.4.1). Catalysed by ribonucleoside-diphosphate reductase alpha chain: nrdE; ribonucleoside-diphosphate reductase beta chain: nrdF.
(4) dGDP <=> dGTP. Reaction R01857. No gene is listed for this step.
(5) New starting compound: CDP => dCDP. dCDP + Thioredoxin disulfide + H2O <=> Thioredoxin + CDP (R02024, EC 1.17.4.1). Catalysed by ribonucleoside-diphosphate reductase alpha chain: nrdE; ribonucleoside-diphosphate reductase beta chain: nrdF.
(6) dCDP <=> dCTP. Reaction R02326. No gene is listed for this step.
(7) New starting compound: UDP <=> dUDP. dUDP + Thioredoxin disulfide + H2O <=> Thioredoxin + UDP (R02018, EC 1.17.4.1). Catalysed by ribonucleoside-diphosphate reductase alpha chain: nrdE; ribonucleoside-diphosphate reductase beta chain: nrdF.
(8) dUDP <=> dUTP. Reaction R02331. No gene is listed for this step.

[Pyrimidine deoxyribonucleotide biosynthesis, UDP => dTTP (module M00938, partly present)]
(1) UDP <=> dUDP. Reaction R02018 (nrdE, nrdF), as in step 7 of module M00053.
(2) dUDP <=> dUTP. Reaction R02331. No gene is listed for this step.
(3) dUTP => dUMP. dUTP + H2O <=> dUMP + Diphosphate (R02100, EC 3.6.1.23). Catalysed by dUTP diphosphatase: dut (uc509_0173), dut (uc509_1854).
(4) dUMP => dTMP. dUMP + 5,10-Methylenetetrahydrofolate <=> Dihydrofolate + dTMP (R02101, EC 2.1.1.45). Catalysed by thymidylate synthase: thyA (uc509_1494).
(5) dTMP => dTDP. ATP + dTMP <=> ADP + dTDP (R02094, EC 2.7.4.9). Catalysed by dTMP kinase: tmk (uc509_0422).
(6) dTDP <=> dTTP. Reaction R02093. No gene is listed for this step.

[Adenine ribonucleotide degradation, AMP => Urate (module M00958, partly present)]
(1) AMP => IMP. Reaction R00181. No gene is listed for this step.
(2) IMP => Inosine. IMP + H2O <=> Inosine + Orthophosphate (R01126, EC 3.1.3.5). Catalysed by 5'-nucleotidase: nucA (uc509_1094).
(3) From the substrate of step 1: AMP => Adenosine. AMP + H2O <=> Adenosine + Orthophosphate (R00183, EC 3.1.3.5). Catalysed by 5'-nucleotidase: nucA.
(4) Adenosine => Inosine. Adenosine + H2O <=> Inosine + Ammonia (R01560, EC 3.5.4.4). Catalysed by adenosine deaminase: add (uc509_0295).
(5) Inosine <=> Hypoxanthine. Inosine + Orthophosphate <=> Hypoxanthine + alpha-D-Ribose 1-phosphate (R01863, EC 2.4.2.1). Catalysed by purine-nucleoside phosphorylase: deoD (uc509_0967).
(6) Hypoxanthine => Xanthine. Reaction R01768 or R01769. No gene is listed for this step.
(7) Xanthine => Urate. Reaction R02103 or R02107. No gene is listed for this step.

[Adenine ribonucleotide biosynthesis, IMP => ADP,ATP (module M00049, partly present)]
(1) IMP => N6-(1,2-Dicarboxyethyl)-AMP. GTP + IMP + L-Aspartate <=> GDP + Orthophosphate + N6-(1,2-Dicarboxyethyl)-AMP (R01135, EC 6.3.4.4). Catalysed by adenylosuccinate synthase: purA (uc509_1913).
(2) N6-(1,2-Dicarboxyethyl)-AMP => AMP. N6-(1,2-Dicarboxyethyl)-AMP <=> Fumarate + AMP (R01083, EC 4.3.2.2). Catalysed by adenylosuccinate lyase: purB (uc509_1592).
(3) AMP <=> ADP. ATP + AMP <=> 2 ADP (R00127, EC 2.7.4.3). Catalysed by adenylate kinase: adk (uc509_2057).
(4) ADP <=> ATP. Reaction R00331. No gene is listed for this step.

[Pyrimidine ribonucleotide biosynthesis, UMP => UDP/UTP,CDP/CTP (module M00052, partly present)]
(1) UMP <=> UDP. ATP + UMP <=> ADP + UDP (R00158, EC 2.7.4.22). Catalysed by uridylate kinase: pyrH (uc509_1978).
(2) UDP <=> UTP. Reaction R00156. No gene is listed for this step.
(3) UTP => CTP. ATP + UTP + Ammonia <=> ADP + Orthophosphate + CTP (R00571, EC 6.3.4.2). Catalysed by CTP synthase: pyrG (uc509_0497). Alternatively: ATP + UTP + L-Glutamine + H2O <=> ADP + Orthophosphate + CTP + L-Glutamate (R00573, EC 6.3.4.2). Catalysed by CTP synthase: pyrG.
(4) CTP <=> CDP. Reaction R00570. No gene is listed for this step.

[Guanine ribonucleotide degradation, GMP => Urate (module M00959, partly present)]
(1) GMP => Guanosine. GMP + H2O <=> Guanosine + Orthophosphate (R01227, EC 3.1.3.5). Catalysed by 5'-nucleotidase: nucA.
(2) Guanosine <=> Guanine. Guanosine + Orthophosphate <=> Guanine + alpha-D-Ribose 1-phosphate (R02147, EC 2.4.2.1). Catalysed by purine-nucleoside phosphorylase: deoD.
(3) Guanine => Xanthine. Reaction R01676. No gene is listed for this step.
(4) Xanthine => Urate. Reaction R02103 or R02107. No gene is listed for this step.

[Further reactions]
  Adenine <=> AMP. AMP + Diphosphate <=> Adenine + 5-Phospho-alpha-D-ribose 1-diphosphate (R00190, EC 2.4.2.7). Catalysed by adenine phosphoribosyltransferase: apt (uc509_0641).
  Hypoxanthine => IMP. IMP + Diphosphate <=> Hypoxanthine + 5-Phospho-alpha-D-ribose 1-diphosphate (R01132, EC 2.4.2.8). Catalysed by hypoxanthine phosphoribosyltransferase: hpt (uc509_0018), hprT (uc509_1466).
  GMP => IMP. IMP + Ammonia + NADP+ <=> GMP + NADPH + H+ (R01134, EC 1.7.1.7). Catalysed by GMP reductase: guaC (uc509_1156).
  dGMP => Deoxyguanosine. dGMP + H2O <=> Deoxyguanosine + Orthophosphate (R01968, EC 3.1.3.5). Catalysed by 5'-nucleotidase: nucA.
  Deoxyguanosine <=> Guanine. Deoxyguanosine + Orthophosphate <=> Guanine + 2-Deoxy-D-ribose 1-phosphate (R01969, EC 2.4.2.1). Catalysed by purine-nucleoside phosphorylase: deoD.
  Guanine => GMP. GMP + Diphosphate <=> Guanine + 5-Phospho-alpha-D-ribose 1-diphosphate (R01229, EC 2.4.2.22, 2.4.2.8). Catalysed by hypoxanthine phosphoribosyltransferase: hpt, hprT; xanthine phosphoribosyltransferase: xpt (uc509_1161).
  dGMP <=> dGDP. ATP + dGMP <=> ADP + dGDP (R02090, EC 2.7.4.8). Catalysed by guanylate kinase: gmk.
  Uracil => UMP. UMP + Diphosphate <=> Uracil + 5-Phospho-alpha-D-ribose 1-diphosphate (R00966, EC 2.4.2.9). Catalysed by uracil phosphoribosyltransferase: upp (uc509_1891); pyrimidine operon attenuation protein / uracil phosphoribosyltransferase: pyrR (uc509_1549).
  UMP => Uridine. UMP + H2O <=> Uridine + Orthophosphate (R00963, EC 3.1.3.5). Catalysed by 5'-nucleotidase: nucA.
  Uridine => UMP. ATP + Uridine <=> ADP + UMP (R00964, EC 2.7.1.48). Catalysed by uridine kinase: udk (uc509_1612).
  Uridine => UMP. GTP + Uridine <=> GDP + UMP (R00968, EC 2.7.1.48). Catalysed by uridine kinase: udk.
  Uridine <=> Uracil. Uridine + Orthophosphate <=> Uracil + alpha-D-Ribose 1-phosphate (R01876, EC 2.4.2.2, 2.4.2.3). Catalysed by pyrimidine-nucleoside phosphorylase: pdp (uc509_1405); uridine phosphorylase: udp (uc509_0858).
  CMP => Cytidine. CMP + H2O <=> Cytidine + Orthophosphate (R00511, EC 3.1.3.5). Catalysed by 5'-nucleotidase: nucA.
  Cytidine => CMP. ATP + Cytidine <=> ADP + CMP (R00513, EC 2.7.1.48). Catalysed by uridine kinase: udk.
  CMP <=> CDP. ATP + CMP <=> ADP + CDP (R00512, EC 2.7.4.25). Catalysed by CMP/dCMP kinase: cmk (uc509_1644).
  Cytidine => CMP. GTP + Cytidine <=> GDP + CMP (R00517, EC 2.7.1.48). Catalysed by uridine kinase: udk.
  Cytidine => Uridine. Cytidine + H2O <=> Uridine + Ammonia (R01878, EC 3.5.4.5). Catalysed by cytidine deaminase: cdd (uc509_1402).
  Cytidine <=> Cytosine. Cytidine + Orthophosphate <=> Cytosine + alpha-D-Ribose 1-phosphate (R02296, EC 2.4.2.2). Catalysed by pyrimidine-nucleoside phosphorylase: pdp.
  dCMP => dUMP. dCMP + H2O <=> dUMP + Ammonia (R01663, EC 3.5.4.12). Catalysed by dCMP deaminase: uc509_1152.
  dUMP => dUDP. ATP + dUMP <=> ADP + dUDP (R02098, EC 2.7.4.9). Catalysed by dTMP kinase: tmk.
  dUMP => Deoxyuridine. dUMP + H2O <=> Deoxyuridine + Orthophosphate (R02102, EC 3.1.3.5). Catalysed by 5'-nucleotidase: nucA.
  Deoxyuridine => dUMP. ATP + Deoxyuridine <=> ADP + dUMP (R02099, EC 2.7.1.21). Catalysed by thymidine kinase: tdk (uc509_0594).
  dCMP => Deoxycytidine. dCMP + H2O <=> Deoxycytidine + Orthophosphate (R01664, EC 3.1.3.5). Catalysed by 5'-nucleotidase: nucA.
  dCMP <=> dCDP. ATP + dCMP <=> ADP + dCDP (R01665, EC 2.7.4.25). Catalysed by CMP/dCMP kinase: cmk.
  Deoxycytidine => Deoxyuridine. Deoxycytidine + H2O <=> Deoxyuridine + Ammonia (R02485, EC 3.5.4.5). Catalysed by cytidine deaminase: cdd.
  dTMP => Thymidine. dTMP + H2O <=> Thymidine + Orthophosphate (R01569, EC 3.1.3.5). Catalysed by 5'-nucleotidase: nucA.
  Thymidine => dTMP. ATP + Thymidine <=> ADP + dTMP (R01567, EC 2.7.1.21). Catalysed by thymidine kinase: tdk.
  Thymidine <=> Thymine. Thymidine + Orthophosphate <=> Thymine + 2-Deoxy-D-ribose 1-phosphate (R01570, EC 2.4.2.2). Catalysed by pyrimidine-nucleoside phosphorylase: pdp.
  Adenosine <=> Adenine. Adenosine + Orthophosphate <=> Adenine + alpha-D-Ribose 1-phosphate (R01561, EC 2.4.2.1). Catalysed by purine-nucleoside phosphorylase: deoD.
  Xanthine => Xanthosine 5'-phosphate. Xanthosine 5'-phosphate + Diphosphate <=> Xanthine + 5-Phospho-alpha-D-ribose 1-diphosphate (R02142, EC 2.4.2.22, 2.4.2.8). Catalysed by hypoxanthine phosphoribosyltransferase: hpt, hprT; xanthine phosphoribosyltransferase: xpt.
  Xanthosine 5'-phosphate => Xanthosine. Xanthosine 5'-phosphate + H2O <=> Xanthosine + Orthophosphate (R02719, EC 3.1.3.5). Catalysed by 5'-nucleotidase: nucA.
  Xanthosine <=> Xanthine. Xanthosine + Orthophosphate <=> Xanthine + alpha-D-Ribose 1-phosphate (R02297, EC 2.4.2.1). Catalysed by purine-nucleoside phosphorylase: deoD.
  ATP => dATP. ATP + Formate <=> dATP + CO2 + H2O (R11634, EC 1.1.98.6). Catalysed by ribonucleoside-triphosphate reductase (formate): uc509_0274.
  GTP => dGTP. GTP + Formate <=> dGTP + CO2 + H2O (R11633, EC 1.1.98.6). Catalysed by ribonucleoside-triphosphate reductase (formate): uc509_0274.
  UTP => dUTP. UTP + Formate <=> dUTP + CO2 + H2O (R11635, EC 1.1.98.6). Catalysed by ribonucleoside-triphosphate reductase (formate): uc509_0274.
  CTP => dCTP. CTP + Formate <=> dCTP + CO2 + H2O (R11636, EC 1.1.98.6). Catalysed by ribonucleoside-triphosphate reductase (formate): uc509_0274.
  XTP => Xanthosine 5'-phosphate. XTP + H2O <=> Xanthosine 5'-phosphate + Diphosphate (R02720, EC 3.6.1.66). Catalysed by XTP/dITP diphosphohydrolase: uc509_1295.
  dITP => 2'-Deoxyinosine 5'-phosphate. dITP + H2O <=> 2'-Deoxyinosine 5'-phosphate + Diphosphate (R03531, EC 3.6.1.66). Catalysed by XTP/dITP diphosphohydrolase: uc509_1295.
  2'-Deoxyinosine 5'-phosphate => Deoxyinosine. 2'-Deoxyinosine 5'-phosphate + H2O <=> Deoxyinosine + Orthophosphate (R12958, EC 3.1.3.5). Catalysed by 5'-nucleotidase: nucA.
  Deoxyinosine <=> Hypoxanthine. Deoxyinosine + Orthophosphate <=> Hypoxanthine + 2-Deoxy-D-ribose 1-phosphate (R02748, EC 2.4.2.1). Catalysed by purine-nucleoside phosphorylase: deoD.
  dAMP <=> dADP. ATP + dAMP <=> ADP + dADP (R01547, EC 2.7.4.3). Catalysed by adenylate kinase: adk.
  dAMP => Deoxyadenosine. dAMP + H2O <=> Deoxyadenosine + Orthophosphate (R02088, EC 3.1.3.5). Catalysed by 5'-nucleotidase: nucA.
  Deoxyadenosine => Deoxyinosine. Deoxyadenosine + H2O <=> Deoxyinosine + Ammonia (R02556, EC 3.5.4.4). Catalysed by adenosine deaminase: add.
  Deoxyadenosine <=> Adenine. Deoxyadenosine + Orthophosphate <=> Adenine + 2-Deoxy-D-ribose 1-phosphate (R02557, EC 2.4.2.1). Catalysed by purine-nucleoside phosphorylase: deoD.
